One subsystem of Mus musculus (SchroederLabWSU/ecMMU1868-TPS), a genome-scale metabolic model of Mus musculus: 2837 reactions and 84 genes (part 11 of 13).

reaction | equation | compartment | EC | gene rule | PMID
Beta oxidation of long chain fatty acid | CoA + H2O + NAD+ + Oxygen + Stearoyl Coenzyme A (N-C18:0 Coenzyme A) → Acetyl Coenzyme A + Hydrogen Peroxide + H+ + NADH + Palmitoyl Coenzyme A (N-C16:0 Coenzyme A) | peroxisome | - | Hsd17b4 and Acaa1b and Acox1 | -
Beta oxidation of long chain fatty acid | Arachidoyl Coenzyme A + CoA + H2O + NAD+ + Oxygen → Acetyl Coenzyme A + Hydrogen Peroxide + H+ + NADH + Stearoyl Coenzyme A (N-C18:0 Coenzyme A) | peroxisome | - | Acox1 and Acaa1b and Ehhadh | -
Beta oxidation of long chain fatty acid | Arachidoyl Coenzyme A + CoA + H2O + NAD+ + Oxygen → Acetyl Coenzyme A + Hydrogen Peroxide + H+ + NADH + Stearoyl Coenzyme A (N-C18:0 Coenzyme A) | peroxisome | - | Acox1 and Hsd17b4 and Acaa1b | -
Beta oxidation of long chain fatty acid | Arachidoyl Coenzyme A + CoA + H2O + NAD+ + Oxygen → Acetyl Coenzyme A + Hydrogen Peroxide + H+ + NADH + Stearoyl Coenzyme A (N-C18:0 Coenzyme A) | peroxisome | - | Acaa1b and Acox1 and Ehhadh | -
Acyl Coenzyme A Oxidase | Arachidoyl Coenzyme A + Oxygen → (2E)-Eicosenoyl Coenzyme A + Hydrogen Peroxide | peroxisome | - | Acox3 | -
Enoyl Coenzyme A Hydratase | (2E)-Eicosenoyl Coenzyme A + H2O → 3-Hydroxyeicosanoyl Coenzyme A | peroxisome | - | Ehhadh | -
3-Hydroxyacyl Coenzyme A Dehydrogenase | 3-Hydroxyeicosanoyl Coenzyme A + NAD+ → 3-Oxoeicosanoyl Coenzyme A + H+ + NADH | peroxisome | - | Ehhadh | -
Acetyl Coenzyme A C-Acyltransferase | 3-Oxoeicosanoyl Coenzyme A + CoA → Acetyl Coenzyme A + Stearoyl Coenzyme A (N-C18:0 Coenzyme A) | peroxisome | - | Acaa1b | -
Acetyl Coenzyme A C-Acyltransferase | 3-Oxoeicosanoyl Coenzyme A + CoA → Acetyl Coenzyme A + Stearoyl Coenzyme A (N-C18:0 Coenzyme A) | peroxisome | - | Myo5b | -
3-Hydroxyacyl Coenzyme A Dehydrogenase | 3-Hydroxyeicosanoyl Coenzyme A + NAD+ → 3-Oxoeicosanoyl Coenzyme A + H+ + NADH | peroxisome | - | Hsd17b4 | -
Acyl Coenzyme A Oxidase | Arachidoyl Coenzyme A + Oxygen → (2E)-Eicosenoyl Coenzyme A + Hydrogen Peroxide | peroxisome | - | Acox1 | -
Beta Oxidation of Long Chain Fatty Acid | 2 CoA + 2 H2O + 2 NAD+ + 2 Oxygen + Tetracosanoyl Coenzyme A → 2 Acetyl Coenzyme A + Arachidoyl Coenzyme A + 2 Hydrogen Peroxide + 2 H+ + 2 NADH | peroxisome | - | Acaa1b and Acox1 and Ehhadh | -
Beta Oxidation of Long Chain Fatty Acid | 2 CoA + 2 H2O + 2 NAD+ + 2 Oxygen + Tetracosanoyl Coenzyme A → 2 Acetyl Coenzyme A + Arachidoyl Coenzyme A + 2 Hydrogen Peroxide + 2 H+ + 2 NADH | peroxisome | - | Acox1 and Acaa1b and Ehhadh | -
Beta Oxidation of Long Chain Fatty Acid | 2 CoA + 2 H2O + 2 NAD+ + 2 Oxygen + Tetracosanoyl Coenzyme A → 2 Acetyl Coenzyme A + Arachidoyl Coenzyme A + 2 Hydrogen Peroxide + 2 H+ + 2 NADH | peroxisome | - | Hsd17b4 and Acaa1b and Acox1 | -
Fatty Acid Beta Oxidation (C24->C22), Peroxisomal | CoA + H2O + NAD+ + Oxygen + Tetracosanoyl Coenzyme A → Acetyl Coenzyme A + Docosanoyl Coenzyme A + Hydrogen Peroxide + H+ + NADH | peroxisome | - | Acox1 and Ehhadh and Hsd17b4 and Acaa1b | -
Fatty Acid Beta Oxidation (C22->C20), Peroxisomal | CoA + Docosanoyl Coenzyme A + H2O + NAD+ + Oxygen → Acetyl Coenzyme A + Arachidoyl Coenzyme A + Hydrogen Peroxide + H+ + NADH | peroxisome | - | Acox1 and Ehhadh and Hsd17b4 and Acaa1b | -
Acyl Coenzyme A Oxidase | Docosanoyl Coenzyme A + Oxygen → (2E)-Docosenoyl Coenzyme A + Hydrogen Peroxide | peroxisome | - | Acox3 | -
Enoyl Coenzyme A Hydratase | (2E)-Docosenoyl Coenzyme A + H2O → 3-Hydroxydocosanoyl Coenzyme A | peroxisome | - | Ehhadh | -
3-Hydroxyacyl Coenzyme A Dehydrogenase | 3-Hydroxydocosanoyl Coenzyme A + NAD+ → 3-Oxodocosanoyl Coenzyme A + H+ + NADH | peroxisome | - | Ehhadh | -
Acetyl Coenzyme A C-Acyltransferase | 3-Oxodocosanoyl Coenzyme A + CoA → Acetyl Coenzyme A + Arachidoyl Coenzyme A | peroxisome | - | Acaa1b | -
Acetyl Coenzyme A C-Acyltransferase | 3-Oxodocosanoyl Coenzyme A + CoA → Acetyl Coenzyme A + Arachidoyl Coenzyme A | peroxisome | - | Myo5b | -
3-Hydroxyacyl Coenzyme A Dehydrogenase | 3-Hydroxydocosanoyl Coenzyme A + NAD+ → 3-Oxodocosanoyl Coenzyme A + H+ + NADH | peroxisome | - | Hsd17b4 | -
Acyl Coenzyme A Oxidase | Docosanoyl Coenzyme A + Oxygen → (2E)-Docosenoyl Coenzyme A + Hydrogen Peroxide | peroxisome | - | Acox1 | -
Acyl Coenzyme A Oxidase | Oxygen + Tetracosanoyl Coenzyme A → (2E)-Tetracosenoyl Coenzyme A + Hydrogen Peroxide | peroxisome | - | Acox3 | -
Enoyl Coenzyme A Hydratase | (2E)-Tetracosenoyl Coenzyme A + H2O → 3-Hydroxytetracosanoyl Coenzyme A | peroxisome | - | Ehhadh | -
3-Hydroxyacyl Coenzyme A Dehydrogenase | 3-Hydroxytetracosanoyl Coenzyme A + NAD+ → 3-Oxotetracosanoyl Coenzyme A + H+ + NADH | peroxisome | - | Ehhadh | -
Acetyl Coenzyme A C-Acyltransferase | 3-Oxotetracosanoyl Coenzyme A + CoA → Acetyl Coenzyme A + Docosanoyl Coenzyme A | peroxisome | - | Acaa1b | -
Acetyl Coenzyme A C-Acyltransferase | 3-Oxotetracosanoyl Coenzyme A + CoA → Acetyl Coenzyme A + Docosanoyl Coenzyme A | peroxisome | - | Myo5b | -
3-Hydroxyacyl Coenzyme A Dehydrogenase | 3-Hydroxytetracosanoyl Coenzyme A + NAD+ → 3-Oxotetracosanoyl Coenzyme A + H+ + NADH | peroxisome | - | Hsd17b4 | -
Acyl Coenzyme A Oxidase | Oxygen + Tetracosanoyl Coenzyme A → (2E)-Tetracosenoyl Coenzyme A + Hydrogen Peroxide | peroxisome | - | Acox1 | -
Beta Oxidation of Long Chain Fatty Acid | CoA + H2O + Hexacosanoyl Coenzyme A + NAD+ + Oxygen → Acetyl Coenzyme A + Hydrogen Peroxide + H+ + NADH + Tetracosanoyl Coenzyme A | peroxisome | - | Acox1 and Acaa1b and Ehhadh | -
Beta Oxidation of Long Chain Fatty Acid | CoA + H2O + Hexacosanoyl Coenzyme A + NAD+ + Oxygen → Acetyl Coenzyme A + Hydrogen Peroxide + H+ + NADH + Tetracosanoyl Coenzyme A | peroxisome | - | Acox1 and Hsd17b4 and Acaa1b | -
Beta Oxidation of Long Chain Fatty Acid | CoA + H2O + Hexacosanoyl Coenzyme A + NAD+ + Oxygen → Acetyl Coenzyme A + Hydrogen Peroxide + H+ + NADH + Tetracosanoyl Coenzyme A | peroxisome | - | Acaa1b and Acox1 and Ehhadh | -
Fatty Acid Beta Oxidation (C5->C5Oh), Mitochondrial | 3-Methylbut-2-Enoyl Coenzyme A + H2O → 3-Hydroxyisovaleryl Coenzyme A | mitochondrion | - | - | -
Formyl coa hydrolase | Formyl Coenzyme A + H2O → CoA + Formate + H+ | cytoplasm | 3.1.2.10 | - | -
Formate dehydrogenase | Formate + NAD+ → CO2 + NADH | cytoplasm | 1.2.1.2 | Aldh1l1 | -
Palmitoyl Coenzyme A Hydrolase | Tridecanoyl Coenzyme A + H2O → Tridecanoic Acid + CoA + H+ | cytoplasm | - | Acot7 | -
Palmitoyl Coenzyme A Hydrolase | Tridecanoyl Coenzyme A + H2O → Tridecanoic Acid + CoA + H+ | cytoplasm | - | Acot2 | -
Palmitoyl Coenzyme A Hydrolase | Tridecanoyl Coenzyme A + H2O → Tridecanoic Acid + CoA + H+ | cytoplasm | - | Baat | -
Palmitoyl Coenzyme A Hydrolase | Tridecanoyl Coenzyme A + H2O → Tridecanoic Acid + CoA + H+ | cytoplasm | - | Acot4 | -
Palmitoyl Coenzyme A Hydrolase | Tridecanoyl Coenzyme A + H2O → Tridecanoic Acid + CoA + H+ | cytoplasm | - | Acot3 | -
Palmitoyl Coenzyme A Hydrolase | Tridecanoyl Coenzyme A + H2O → Tridecanoic Acid + CoA + H+ | cytoplasm | - | Acot6 | -
Palmitoyl Coenzyme A Hydrolase | Cis-Myrist-7-Enoyl Coenzyme A + H2O → 7Z-Tetradecenoic Acid + CoA + H+ | cytoplasm | - | Acot7 | -
Palmitoyl Coenzyme A Hydrolase | Cis-Myrist-7-Enoyl Coenzyme A + H2O → 7Z-Tetradecenoic Acid + CoA + H+ | cytoplasm | - | Acot2 | -
Palmitoyl Coenzyme A Hydrolase | Cis-Myrist-7-Enoyl Coenzyme A + H2O → 7Z-Tetradecenoic Acid + CoA + H+ | cytoplasm | - | Baat | -
Palmitoyl Coenzyme A Hydrolase | Cis-Myrist-7-Enoyl Coenzyme A + H2O → 7Z-Tetradecenoic Acid + CoA + H+ | cytoplasm | - | Acot4 | -
Palmitoyl Coenzyme A Hydrolase | Cis-Myrist-7-Enoyl Coenzyme A + H2O → 7Z-Tetradecenoic Acid + CoA + H+ | cytoplasm | - | Acot3 | -
Palmitoyl Coenzyme A Hydrolase | Cis-Myrist-7-Enoyl Coenzyme A + H2O → 7Z-Tetradecenoic Acid + CoA + H+ | cytoplasm | - | Acot6 | -
Palmitoyl Coenzyme A Hydrolase | Tricosanoyl Coenzyme A + H2O → Tricosanoic Acid + CoA + H+ | cytoplasm | - | Acot7 | -
Palmitoyl Coenzyme A Hydrolase | Tricosanoyl Coenzyme A + H2O → Tricosanoic Acid + CoA + H+ | cytoplasm | - | Acot2 | -
Palmitoyl Coenzyme A Hydrolase | Tricosanoyl Coenzyme A + H2O → Tricosanoic Acid + CoA + H+ | cytoplasm | - | Baat | -
Palmitoyl Coenzyme A Hydrolase | Tricosanoyl Coenzyme A + H2O → Tricosanoic Acid + CoA + H+ | cytoplasm | - | Acot4 | -
Palmitoyl Coenzyme A Hydrolase | Tricosanoyl Coenzyme A + H2O → Tricosanoic Acid + CoA + H+ | cytoplasm | - | Acot3 | -
Palmitoyl Coenzyme A Hydrolase | Tricosanoyl Coenzyme A + H2O → Tricosanoic Acid + CoA + H+ | cytoplasm | - | Acot6 | -
Palmitoyl Coenzyme A Hydrolase | 17Z-Hexacosenoyl Coenzyme A + H2O → 17Z-Hexacosenoic Acid + CoA + H+ | cytoplasm | - | Acot7 | -
Palmitoyl Coenzyme A Hydrolase | 17Z-Hexacosenoyl Coenzyme A + H2O → 17Z-Hexacosenoic Acid + CoA + H+ | cytoplasm | - | Acot2 | -
Palmitoyl Coenzyme A Hydrolase | 17Z-Hexacosenoyl Coenzyme A + H2O → 17Z-Hexacosenoic Acid + CoA + H+ | cytoplasm | - | Baat | -
Palmitoyl Coenzyme A Hydrolase | 17Z-Hexacosenoyl Coenzyme A + H2O → 17Z-Hexacosenoic Acid + CoA + H+ | cytoplasm | - | Acot4 | -
Palmitoyl Coenzyme A Hydrolase | 17Z-Hexacosenoyl Coenzyme A + H2O → 17Z-Hexacosenoic Acid + CoA + H+ | cytoplasm | - | Acot3 | -
Palmitoyl Coenzyme A Hydrolase | 17Z-Hexacosenoyl Coenzyme A + H2O → 17Z-Hexacosenoic Acid + CoA + H+ | cytoplasm | - | Acot6 | -
HMR 3053 | 12Z,15Z,18Z,21Z-Tetracosatetraenoyl Coenzyme A + 11 CoA + 11 H2O + 11 NAD+ + 7 Oxygen → 12 Acetyl Coenzyme A + 7 Hydrogen Peroxide + 11 H+ + 11 NADH | peroxisome | - | - | -
HMR 3054 | 11 CoA + 11 H2O + 11 NAD+ + 6 Oxygen + (9Z,12Z,15Z,18Z,21Z)-Tetracosapentaenoyl Coenzyme A → 12 Acetyl Coenzyme A + 6 Hydrogen Peroxide + 11 H+ + 11 NADH | peroxisome | - | - | -
HMR 3055 | 11 CoA + 11 H2O + 7 NAD+ + 11 Oxygen + (9Z,12Z,15Z,18Z)-Tetracosatetraenoyl Coenzyme A → 12 Acetyl Coenzyme A + 11 Hydrogen Peroxide + 7 H+ + 7 NADH | peroxisome | - | - | -
HMR 3056 | Tricosanoyl Coenzyme A + 10 CoA + 10 H2O + 10 NAD+ + 10 Oxygen → 10 Acetyl Coenzyme A + 10 Hydrogen Peroxide + 10 H+ + 10 NADH + Propanoyl Coenzyme A | peroxisome | - | - | -
Acyl Coenzyme A Oxidase | Hexacosanoyl Coenzyme A + Oxygen → (2E)-Hexacosenoyl Coenzyme A + Hydrogen Peroxide | peroxisome | - | Acox3 | -
Enoyl Coenzyme A Hydratase | (2E)-Hexacosenoyl Coenzyme A + H2O → 3-Hydroxyhexacosanoyl Coenzyme A | peroxisome | - | Ehhadh | -
3-Hydroxyacyl Coenzyme A Dehydrogenase | 3-Hydroxyhexacosanoyl Coenzyme A + NAD+ → 3-Oxohexacosyl Coenzyme A + H+ + NADH | peroxisome | - | Ehhadh | -
Acetyl CoA acyltransferase  tetracosanoyl CoA   peroxisomal | 3-Oxohexacosyl Coenzyme A + CoA → Acetyl Coenzyme A + Tetracosanoyl Coenzyme A | peroxisome | - | Acaa1b | -
3-Hydroxyacyl Coenzyme A Dehydrogenase | 3-Hydroxyhexacosanoyl Coenzyme A + NAD+ → 3-Oxohexacosyl Coenzyme A + H+ + NADH | peroxisome | - | Hsd17b4 | -
Acyl Coenzyme A Oxidase | Hexacosanoyl Coenzyme A + Oxygen → (2E)-Hexacosenoyl Coenzyme A + Hydrogen Peroxide | peroxisome | - | Acox1 | -
Medium-Chain Acyl Coenzyme A Dehydrogenase | Docosanoyl Coenzyme A + FAD → (2E)-Docosenoyl Coenzyme A + FADH2 | mitochondrion | - | Acadvl | -
Enoyl Coenzyme A Hydratase | (2E)-Docosenoyl Coenzyme A + H2O → 3-Hydroxydocosanoyl Coenzyme A | mitochondrion | - | Hadha | -
3-Hydroxyacyl Coenzyme A Dehydrogenase | 3-Hydroxydocosanoyl Coenzyme A + NAD+ → 3-Oxodocosanoyl Coenzyme A + H+ + NADH | mitochondrion | - | Hsd17b10 | -
Acetyl Coenzyme A C-Acyltransferase | 3-Oxodocosanoyl Coenzyme A + CoA → Acetyl Coenzyme A + Arachidoyl Coenzyme A | mitochondrion | - | Hadha | -
Acetyl Coenzyme A C-Acyltransferase | 3-Oxodocosanoyl Coenzyme A + CoA → Acetyl Coenzyme A + Arachidoyl Coenzyme A | mitochondrion | - | Hadhb | -
Acetyl Coenzyme A C-Acyltransferase | 3-Oxodocosanoyl Coenzyme A + CoA → Acetyl Coenzyme A + Arachidoyl Coenzyme A | mitochondrion | - | Acaa2 | -
3-Hydroxyacyl Coenzyme A Dehydrogenase | 3-Hydroxydocosanoyl Coenzyme A + NAD+ → 3-Oxodocosanoyl Coenzyme A + H+ + NADH | mitochondrion | - | Hadha | -
3-Hydroxyacyl Coenzyme A Dehydrogenase | 3-Hydroxydocosanoyl Coenzyme A + NAD+ → 3-Oxodocosanoyl Coenzyme A + H+ + NADH | mitochondrion | - | Hadh | -
Enoyl Coenzyme A Hydratase | (2E)-Docosenoyl Coenzyme A + H2O → 3-Hydroxydocosanoyl Coenzyme A | mitochondrion | - | Echs1 | -
Medium-Chain Acyl Coenzyme A Dehydrogenase | Docosanoyl Coenzyme A + FAD → (2E)-Docosenoyl Coenzyme A + FADH2 | mitochondrion | - | Acadl | -
Medium-Chain Acyl Coenzyme A Dehydrogenase | Docosanoyl Coenzyme A + FAD → (2E)-Docosenoyl Coenzyme A + FADH2 | mitochondrion | - | Acadm | -
Medium-Chain Acyl Coenzyme A Dehydrogenase | Docosanoyl Coenzyme A + FAD → (2E)-Docosenoyl Coenzyme A + FADH2 | mitochondrion | - | Acad9 | -
Medium-Chain Acyl Coenzyme A Dehydrogenase | Heneicosanoyl Coenzyme A + FAD → (2E)-Heneicosenoyl Coenzyme A + FADH2 | mitochondrion | - | Acadvl | -
Enoyl Coenzyme A Hydratase | (2E)-Heneicosenoyl Coenzyme A + H2O → 3-Hydroxyheneicosanoyl Coenzyme A | mitochondrion | - | Hadha | -
3-Hydroxyacyl Coenzyme A Dehydrogenase | 3-Hydroxyheneicosanoyl Coenzyme A + NAD+ → 3-Oxoheneicosanoyl Coenzyme A + H+ + NADH | mitochondrion | - | Hsd17b10 | -
Acetyl Coenzyme A C-Acyltransferase | 3-Oxoheneicosanoyl Coenzyme A + CoA → Nonadecanoyl Coenzyme A + Acetyl Coenzyme A | mitochondrion | - | Hadha | -
Medium-Chain Acyl Coenzyme A Dehydrogenase | Nonadecanoyl Coenzyme A + FAD → (2E)-Nonadecenoyl Coenzyme A + FADH2 | mitochondrion | - | Acadvl | -
Enoyl Coenzyme A Hydratase | (2E)-Nonadecenoyl Coenzyme A + H2O → 3-Hydroxynonadecanoyl Coenzyme A | mitochondrion | - | Hadha | -
3-Hydroxyacyl Coenzyme A Dehydrogenase | 3-Hydroxynonadecanoyl Coenzyme A + NAD+ → 3-Oxononadecanoyl Coenzyme A + H+ + NADH | mitochondrion | - | Hsd17b10 | -
Acetyl Coenzyme A C-Acyltransferase | 3-Oxononadecanoyl Coenzyme A + CoA → Acetyl Coenzyme A + Heptadecanoyl Coenzyme A | mitochondrion | - | Hadha | -
Acetyl Coenzyme A C-Acyltransferase | 3-Oxononadecanoyl Coenzyme A + CoA → Acetyl Coenzyme A + Heptadecanoyl Coenzyme A | mitochondrion | - | Hadhb | -
Acetyl Coenzyme A C-Acyltransferase | 3-Oxononadecanoyl Coenzyme A + CoA → Acetyl Coenzyme A + Heptadecanoyl Coenzyme A | mitochondrion | - | Acaa2 | -
3-Hydroxyacyl Coenzyme A Dehydrogenase | 3-Hydroxynonadecanoyl Coenzyme A + NAD+ → 3-Oxononadecanoyl Coenzyme A + H+ + NADH | mitochondrion | - | Hadha | -
3-Hydroxyacyl Coenzyme A Dehydrogenase | 3-Hydroxynonadecanoyl Coenzyme A + NAD+ → 3-Oxononadecanoyl Coenzyme A + H+ + NADH | mitochondrion | - | Hadh | -
Enoyl Coenzyme A Hydratase | (2E)-Nonadecenoyl Coenzyme A + H2O → 3-Hydroxynonadecanoyl Coenzyme A | mitochondrion | - | Echs1 | -
Medium-Chain Acyl Coenzyme A Dehydrogenase | Nonadecanoyl Coenzyme A + FAD → (2E)-Nonadecenoyl Coenzyme A + FADH2 | mitochondrion | - | Acadl | -
Medium-Chain Acyl Coenzyme A Dehydrogenase | Nonadecanoyl Coenzyme A + FAD → (2E)-Nonadecenoyl Coenzyme A + FADH2 | mitochondrion | - | Acadm | -
Medium-Chain Acyl Coenzyme A Dehydrogenase | Nonadecanoyl Coenzyme A + FAD → (2E)-Nonadecenoyl Coenzyme A + FADH2 | mitochondrion | - | Acad9 | -
Acetyl Coenzyme A C-Acyltransferase | 3-Oxoheneicosanoyl Coenzyme A + CoA → Nonadecanoyl Coenzyme A + Acetyl Coenzyme A | mitochondrion | - | Hadhb | -
Acetyl Coenzyme A C-Acyltransferase | 3-Oxoheneicosanoyl Coenzyme A + CoA → Nonadecanoyl Coenzyme A + Acetyl Coenzyme A | mitochondrion | - | Acaa2 | -
3-Hydroxyacyl Coenzyme A Dehydrogenase | 3-Hydroxyheneicosanoyl Coenzyme A + NAD+ → 3-Oxoheneicosanoyl Coenzyme A + H+ + NADH | mitochondrion | - | Hadha | -
3-Hydroxyacyl Coenzyme A Dehydrogenase | 3-Hydroxyheneicosanoyl Coenzyme A + NAD+ → 3-Oxoheneicosanoyl Coenzyme A + H+ + NADH | mitochondrion | - | Hadh | -
Enoyl Coenzyme A Hydratase | (2E)-Heneicosenoyl Coenzyme A + H2O → 3-Hydroxyheneicosanoyl Coenzyme A | mitochondrion | - | Echs1 | -
Medium-Chain Acyl Coenzyme A Dehydrogenase | Heneicosanoyl Coenzyme A + FAD → (2E)-Heneicosenoyl Coenzyme A + FADH2 | mitochondrion | - | Acadl | -
Medium-Chain Acyl Coenzyme A Dehydrogenase | Heneicosanoyl Coenzyme A + FAD → (2E)-Heneicosenoyl Coenzyme A + FADH2 | mitochondrion | - | Acadm | -
Medium-Chain Acyl Coenzyme A Dehydrogenase | Heneicosanoyl Coenzyme A + FAD → (2E)-Heneicosenoyl Coenzyme A + FADH2 | mitochondrion | - | Acad9 | -
Medium-Chain Acyl Coenzyme A Dehydrogenase | Docosenoyl Coenzyme A + FAD → Trans,Cis-2,13-Docosadienoyl Coenzyme A + FADH2 | mitochondrion | - | Acadvl | -
Enoyl Coenzyme A Hydratase | Trans,Cis-2,13-Docosadienoyl Coenzyme A + H2O → 3(S)-Hydroxy-13Cis-Docosenoyl Coenzyme A | mitochondrion | - | Hadha | -
3-Hydroxyacyl Coenzyme A Dehydrogenase | 3(S)-Hydroxy-13Cis-Docosenoyl Coenzyme A + NAD+ → 3-Oxo-13Cis-Docosenoyl Coenzyme A + H+ + NADH | mitochondrion | - | Hsd17b10 | -
Acetyl Coenzyme A C-Acyltransferase | 3-Oxo-13Cis-Docosenoyl Coenzyme A + CoA → 11Z-Eicosenoyl Coenzyme A + Acetyl Coenzyme A | mitochondrion | - | Hadha | -
Medium-Chain Acyl Coenzyme A Dehydrogenase | 11Z-Eicosenoyl Coenzyme A + FAD → Trans,Cis-2,11-Eicosadienoyl Coenzyme A + FADH2 | mitochondrion | - | Acadvl | -
Enoyl Coenzyme A Hydratase | Trans,Cis-2,11-Eicosadienoyl Coenzyme A + H2O → 3(S)-Hydroxy-11-Cis-Eicosenoyl Coenzyme A | mitochondrion | - | Hadha | -
3-Hydroxyacyl Coenzyme A Dehydrogenase | 3(S)-Hydroxy-11-Cis-Eicosenoyl Coenzyme A + NAD+ → 3-Oxo-11-Cis-Eicosenoyl Coenzyme A + H+ + NADH | mitochondrion | - | Hsd17b10 | -
Acetyl Coenzyme A C-Acyltransferase | 3-Oxo-11-Cis-Eicosenoyl Coenzyme A + CoA → Acetyl Coenzyme A + Octadecenoyl Coenzyme A (N-C18:1 Coenzyme A) | mitochondrion | - | Hadha | -
Acetyl Coenzyme A C-Acyltransferase | 3-Oxo-11-Cis-Eicosenoyl Coenzyme A + CoA → Acetyl Coenzyme A + Octadecenoyl Coenzyme A (N-C18:1 Coenzyme A) | mitochondrion | - | Hadhb | -
Acetyl Coenzyme A C-Acyltransferase | 3-Oxo-11-Cis-Eicosenoyl Coenzyme A + CoA → Acetyl Coenzyme A + Octadecenoyl Coenzyme A (N-C18:1 Coenzyme A) | mitochondrion | - | Acaa2 | -
3-Hydroxyacyl Coenzyme A Dehydrogenase | 3(S)-Hydroxy-11-Cis-Eicosenoyl Coenzyme A + NAD+ → 3-Oxo-11-Cis-Eicosenoyl Coenzyme A + H+ + NADH | mitochondrion | - | Hadha | -
3-Hydroxyacyl Coenzyme A Dehydrogenase | 3(S)-Hydroxy-11-Cis-Eicosenoyl Coenzyme A + NAD+ → 3-Oxo-11-Cis-Eicosenoyl Coenzyme A + H+ + NADH | mitochondrion | - | Hadh | -
Enoyl Coenzyme A Hydratase | Trans,Cis-2,11-Eicosadienoyl Coenzyme A + H2O → 3(S)-Hydroxy-11-Cis-Eicosenoyl Coenzyme A | mitochondrion | - | Echs1 | -
Medium-Chain Acyl Coenzyme A Dehydrogenase | 11Z-Eicosenoyl Coenzyme A + FAD → Trans,Cis-2,11-Eicosadienoyl Coenzyme A + FADH2 | mitochondrion | - | Acadl | -
Medium-Chain Acyl Coenzyme A Dehydrogenase | 11Z-Eicosenoyl Coenzyme A + FAD → Trans,Cis-2,11-Eicosadienoyl Coenzyme A + FADH2 | mitochondrion | - | Acadm | -
Medium-Chain Acyl Coenzyme A Dehydrogenase | 11Z-Eicosenoyl Coenzyme A + FAD → Trans,Cis-2,11-Eicosadienoyl Coenzyme A + FADH2 | mitochondrion | - | Acad9 | -
Acetyl Coenzyme A C-Acyltransferase | 3-Oxo-13Cis-Docosenoyl Coenzyme A + CoA → 11Z-Eicosenoyl Coenzyme A + Acetyl Coenzyme A | mitochondrion | - | Hadhb | -
Acetyl Coenzyme A C-Acyltransferase | 3-Oxo-13Cis-Docosenoyl Coenzyme A + CoA → 11Z-Eicosenoyl Coenzyme A + Acetyl Coenzyme A | mitochondrion | - | Acaa2 | -
3-Hydroxyacyl Coenzyme A Dehydrogenase | 3(S)-Hydroxy-13Cis-Docosenoyl Coenzyme A + NAD+ → 3-Oxo-13Cis-Docosenoyl Coenzyme A + H+ + NADH | mitochondrion | - | Hadha | -
3-Hydroxyacyl Coenzyme A Dehydrogenase | 3(S)-Hydroxy-13Cis-Docosenoyl Coenzyme A + NAD+ → 3-Oxo-13Cis-Docosenoyl Coenzyme A + H+ + NADH | mitochondrion | - | Hadh | -
Enoyl Coenzyme A Hydratase | Trans,Cis-2,13-Docosadienoyl Coenzyme A + H2O → 3(S)-Hydroxy-13Cis-Docosenoyl Coenzyme A | mitochondrion | - | Echs1 | -
Medium-Chain Acyl Coenzyme A Dehydrogenase | Docosenoyl Coenzyme A + FAD → Trans,Cis-2,13-Docosadienoyl Coenzyme A + FADH2 | mitochondrion | - | Acadl | -
Medium-Chain Acyl Coenzyme A Dehydrogenase | Docosenoyl Coenzyme A + FAD → Trans,Cis-2,13-Docosadienoyl Coenzyme A + FADH2 | mitochondrion | - | Acadm | -
Medium-Chain Acyl Coenzyme A Dehydrogenase | Docosenoyl Coenzyme A + FAD → Trans,Cis-2,13-Docosadienoyl Coenzyme A + FADH2 | mitochondrion | - | Acad9 | -
Medium-Chain Acyl Coenzyme A Dehydrogenase | 13Z-Eicosenoyl Coenzyme A + FAD → Trans,Cis-2,13-Eicosadienoyl Coenzyme A + FADH2 | mitochondrion | - | Acadvl | -
Enoyl Coenzyme A Hydratase | Trans,Cis-2,13-Eicosadienoyl Coenzyme A + H2O → 3(S)-Hydroxy-13-Cis-Eicosenoyl Coenzyme A | mitochondrion | - | Hadha | -
3-Hydroxyacyl Coenzyme A Dehydrogenase | 3(S)-Hydroxy-13-Cis-Eicosenoyl Coenzyme A + NAD+ → 3-Oxo-13-Cis-Eicosenoyl Coenzyme A + H+ + NADH | mitochondrion | - | Hsd17b10 | -
Acetyl Coenzyme A C-Acyltransferase | 3-Oxo-13-Cis-Eicosenoyl Coenzyme A + CoA → Acetyl Coenzyme A + 11Z-Octadecenoyl Coenzyme A | mitochondrion | - | Hadha | -
Medium-Chain Acyl Coenzyme A Dehydrogenase | FAD + 11Z-Octadecenoyl Coenzyme A → Trans,Cis-Octadeca-2,11-Dienoyl Coenzyme A + FADH2 | mitochondrion | - | Acadvl | -
Enoyl Coenzyme A Hydratase | Trans,Cis-Octadeca-2,11-Dienoyl Coenzyme A + H2O → (S)-3-Hydroxy-11-Cis-Octadecenoyl Coenzyme A | mitochondrion | - | Hadha | -
3-Hydroxyacyl Coenzyme A Dehydrogenase | (S)-3-Hydroxy-11-Cis-Octadecenoyl Coenzyme A + NAD+ → 3-Oxo-11-Cis-Octadecenoyl Coenzyme A + H+ + NADH | mitochondrion | - | Hsd17b10 | -
Acetyl Coenzyme A C-Acyltransferase | 3-Oxo-11-Cis-Octadecenoyl Coenzyme A + CoA → Acetyl Coenzyme A + Palmitoleyl Coenzyme A | mitochondrion | - | Hadha | -
Acetyl Coenzyme A C-Acyltransferase | 3-Oxo-11-Cis-Octadecenoyl Coenzyme A + CoA → Acetyl Coenzyme A + Palmitoleyl Coenzyme A | mitochondrion | - | Hadhb | -
Acetyl Coenzyme A C-Acyltransferase | 3-Oxo-11-Cis-Octadecenoyl Coenzyme A + CoA → Acetyl Coenzyme A + Palmitoleyl Coenzyme A | mitochondrion | - | Acaa2 | -
3-Hydroxyacyl Coenzyme A Dehydrogenase | (S)-3-Hydroxy-11-Cis-Octadecenoyl Coenzyme A + NAD+ → 3-Oxo-11-Cis-Octadecenoyl Coenzyme A + H+ + NADH | mitochondrion | - | Hadha | -
3-Hydroxyacyl Coenzyme A Dehydrogenase | (S)-3-Hydroxy-11-Cis-Octadecenoyl Coenzyme A + NAD+ → 3-Oxo-11-Cis-Octadecenoyl Coenzyme A + H+ + NADH | mitochondrion | - | Hadh | -
Enoyl Coenzyme A Hydratase | Trans,Cis-Octadeca-2,11-Dienoyl Coenzyme A + H2O → (S)-3-Hydroxy-11-Cis-Octadecenoyl Coenzyme A | mitochondrion | - | Echs1 | -
Medium-Chain Acyl Coenzyme A Dehydrogenase | FAD + 11Z-Octadecenoyl Coenzyme A → Trans,Cis-Octadeca-2,11-Dienoyl Coenzyme A + FADH2 | mitochondrion | - | Acadl | -
Medium-Chain Acyl Coenzyme A Dehydrogenase | FAD + 11Z-Octadecenoyl Coenzyme A → Trans,Cis-Octadeca-2,11-Dienoyl Coenzyme A + FADH2 | mitochondrion | - | Acadm | -
Medium-Chain Acyl Coenzyme A Dehydrogenase | FAD + 11Z-Octadecenoyl Coenzyme A → Trans,Cis-Octadeca-2,11-Dienoyl Coenzyme A + FADH2 | mitochondrion | - | Acad9 | -
Acetyl Coenzyme A C-Acyltransferase | 3-Oxo-13-Cis-Eicosenoyl Coenzyme A + CoA → Acetyl Coenzyme A + 11Z-Octadecenoyl Coenzyme A | mitochondrion | - | Hadhb | -
Acetyl Coenzyme A C-Acyltransferase | 3-Oxo-13-Cis-Eicosenoyl Coenzyme A + CoA → Acetyl Coenzyme A + 11Z-Octadecenoyl Coenzyme A | mitochondrion | - | Acaa2 | -
3-Hydroxyacyl Coenzyme A Dehydrogenase | 3(S)-Hydroxy-13-Cis-Eicosenoyl Coenzyme A + NAD+ → 3-Oxo-13-Cis-Eicosenoyl Coenzyme A + H+ + NADH | mitochondrion | - | Hadha | -
3-Hydroxyacyl Coenzyme A Dehydrogenase | 3(S)-Hydroxy-13-Cis-Eicosenoyl Coenzyme A + NAD+ → 3-Oxo-13-Cis-Eicosenoyl Coenzyme A + H+ + NADH | mitochondrion | - | Hadh | -
Enoyl Coenzyme A Hydratase | Trans,Cis-2,13-Eicosadienoyl Coenzyme A + H2O → 3(S)-Hydroxy-13-Cis-Eicosenoyl Coenzyme A | mitochondrion | - | Echs1 | -
Medium-Chain Acyl Coenzyme A Dehydrogenase | 13Z-Eicosenoyl Coenzyme A + FAD → Trans,Cis-2,13-Eicosadienoyl Coenzyme A + FADH2 | mitochondrion | - | Acadl | -
Medium-Chain Acyl Coenzyme A Dehydrogenase | 13Z-Eicosenoyl Coenzyme A + FAD → Trans,Cis-2,13-Eicosadienoyl Coenzyme A + FADH2 | mitochondrion | - | Acadm | -
Medium-Chain Acyl Coenzyme A Dehydrogenase | 13Z-Eicosenoyl Coenzyme A + FAD → Trans,Cis-2,13-Eicosadienoyl Coenzyme A + FADH2 | mitochondrion | - | Acad9 | -
Acyl Coenzyme A Oxidase | 17Z-Hexacosenoyl Coenzyme A + Oxygen → Trans,Cis-2,17-Hexacosadienoyl Coenzyme A + Hydrogen Peroxide | peroxisome | - | Acox3 | -
Enoyl Coenzyme A Hydratase | Trans,Cis-2,17-Hexacosadienoyl Coenzyme A + H2O → 3(S)-Hydroxy-Hexacosenoyl Coenzyme A | peroxisome | - | Ehhadh | -
3-Hydroxyacyl Coenzyme A Dehydrogenase | 3(S)-Hydroxy-Hexacosenoyl Coenzyme A + NAD+ → 3-Oxo-Hexacosenoyl Coenzyme A + H+ + NADH | peroxisome | - | Ehhadh | -
Acetyl Coenzyme A C-Acyltransferase | 3-Oxo-Hexacosenoyl Coenzyme A + CoA → Acetyl Coenzyme A + Cis-15-Tetracosenoyl Coenzyme A | peroxisome | - | Acaa1b | -
Beta oxidation of long chain fatty acid | 3 CoA + 3 H2O + 3 NAD+ + Cis-15-Tetracosenoyl Coenzyme A + 3 Oxygen → 3 Acetyl Coenzyme A + 3 Hydrogen Peroxide + 3 H+ + 3 NADH + Octadecenoyl Coenzyme A (N-C18:1 Coenzyme A) | peroxisome | - | Hsd17b4 and Acaa1b and Acox1 | -
Acyl Coenzyme A Oxidase | Oxygen + Octadecenoyl Coenzyme A (N-C18:1 Coenzyme A) → Trans,Cis-Octadeca-2,9-Dienoyl Coenzyme A + Hydrogen Peroxide | peroxisome | - | Acox3 | -
Enoyl Coenzyme A Hydratase | Trans,Cis-Octadeca-2,9-Dienoyl Coenzyme A + H2O → (S)-3-Hydroxyoleyleoyl Coenzyme A | peroxisome | - | Ehhadh | -
3-Hydroxyacyl Coenzyme A Dehydrogenase | (S)-3-Hydroxyoleyleoyl Coenzyme A + NAD+ → 3-Oxooleoyl Coenzyme A + H+ + NADH | peroxisome | - | Ehhadh | -
Acetyl Coenzyme A C-Acyltransferase | 3-Oxooleoyl Coenzyme A + CoA → 7Z-Hexadecenoyl Coenzyme A + Acetyl Coenzyme A | peroxisome | - | Acaa1b | -
Acyl Coenzyme A Oxidase | 7Z-Hexadecenoyl Coenzyme A + Oxygen → Trans,Cis-Hexadeca-2,7-Dienoyl Coenzyme A + Hydrogen Peroxide | peroxisome | - | Acox3 | -
Enoyl Coenzyme A Hydratase | Trans,Cis-Hexadeca-2,7-Dienoyl Coenzyme A + H2O → (S)-3-Hydroxy-7-Hexadecenoyl Coenzyme A | peroxisome | - | Ehhadh | -
3-Hydroxyacyl Coenzyme A Dehydrogenase | (S)-3-Hydroxy-7-Hexadecenoyl Coenzyme A + NAD+ → 3-Oxo-7-Hexadecenoyl Coenzyme A + H+ + NADH | peroxisome | - | Ehhadh | -
Acetyl Coenzyme A C-Acyltransferase | 3-Oxo-7-Hexadecenoyl Coenzyme A + CoA → 5Z-Tetradecenoyl Coenzyme A + Acetyl Coenzyme A | peroxisome | - | Acaa1b | -
Acyl Coenzyme A Oxidase | 5Z-Tetradecenoyl Coenzyme A + Oxygen → Trans,Cis-Myristo-2,5-Dienoyl Coenzyme A + Hydrogen Peroxide | peroxisome | - | Acox3 | -
Enoyl Coenzyme A Hydratase | Trans,Cis-Myristo-2,5-Dienoyl Coenzyme A + H2O → Cis-(3S)-Hydroxytetradec-5-Enoyl Coenzyme A | peroxisome | - | Ehhadh | -
3-Hydroxyacyl Coenzyme A Dehydrogenase | Cis-(3S)-Hydroxytetradec-5-Enoyl Coenzyme A + NAD+ → 3-Oxomyrist-5-Enoyl Coenzyme A + H+ + NADH | peroxisome | - | Ehhadh | -
Acetyl Coenzyme A C-Acyltransferase | 3-Oxomyrist-5-Enoyl Coenzyme A + CoA → Acetyl Coenzyme A + Cis-Dodec-3-Enoyl Coenzyme A | peroxisome | - | Acaa1b | -
Isomerization (C12:1), Peroxisomal | Cis-Dodec-3-Enoyl Coenzyme A → Trans-Dodec-2-Enoyl Coenzyme A | peroxisome | - | Ehhadh | -
Isomerization (C12:1), Peroxisomal | Cis-Dodec-3-Enoyl Coenzyme A → Trans-Dodec-2-Enoyl Coenzyme A | peroxisome | - | Eci2 | -
Acetyl Coenzyme A C-Acyltransferase | 3-Oxomyrist-5-Enoyl Coenzyme A + CoA → Acetyl Coenzyme A + Cis-Dodec-3-Enoyl Coenzyme A | peroxisome | - | Myo5b | -
3-Hydroxyacyl Coenzyme A Dehydrogenase | Cis-(3S)-Hydroxytetradec-5-Enoyl Coenzyme A + NAD+ → 3-Oxomyrist-5-Enoyl Coenzyme A + H+ + NADH | peroxisome | - | Hsd17b4 | -
Acyl Coenzyme A Oxidase | 5Z-Tetradecenoyl Coenzyme A + Oxygen → Trans,Cis-Myristo-2,5-Dienoyl Coenzyme A + Hydrogen Peroxide | peroxisome | - | Acox1 | -
Acetyl Coenzyme A C-Acyltransferase | 3-Oxo-7-Hexadecenoyl Coenzyme A + CoA → 5Z-Tetradecenoyl Coenzyme A + Acetyl Coenzyme A | peroxisome | - | Myo5b | -
3-Hydroxyacyl Coenzyme A Dehydrogenase | (S)-3-Hydroxy-7-Hexadecenoyl Coenzyme A + NAD+ → 3-Oxo-7-Hexadecenoyl Coenzyme A + H+ + NADH | peroxisome | - | Hsd17b4 | -
Acyl Coenzyme A Oxidase | 7Z-Hexadecenoyl Coenzyme A + Oxygen → Trans,Cis-Hexadeca-2,7-Dienoyl Coenzyme A + Hydrogen Peroxide | peroxisome | - | Acox1 | -
Acetyl Coenzyme A C-Acyltransferase | 3-Oxooleoyl Coenzyme A + CoA → 7Z-Hexadecenoyl Coenzyme A + Acetyl Coenzyme A | peroxisome | - | Myo5b | -
3-Hydroxyacyl Coenzyme A Dehydrogenase | (S)-3-Hydroxyoleyleoyl Coenzyme A + NAD+ → 3-Oxooleoyl Coenzyme A + H+ + NADH | peroxisome | - | Hsd17b4 | -
Acyl Coenzyme A Oxidase | Oxygen + Octadecenoyl Coenzyme A (N-C18:1 Coenzyme A) → Trans,Cis-Octadeca-2,9-Dienoyl Coenzyme A + Hydrogen Peroxide | peroxisome | - | Acox1 | -
Beta oxidation of long chain fatty acid | 3 CoA + 3 H2O + 3 NAD+ + Cis-15-Tetracosenoyl Coenzyme A + 3 Oxygen → 3 Acetyl Coenzyme A + 3 Hydrogen Peroxide + 3 H+ + 3 NADH + Octadecenoyl Coenzyme A (N-C18:1 Coenzyme A) | peroxisome | - | Acox1 and Acaa1b and Ehhadh | -
Beta oxidation of long chain fatty acid | 3 CoA + 3 H2O + 3 NAD+ + Cis-15-Tetracosenoyl Coenzyme A + 3 Oxygen → 3 Acetyl Coenzyme A + 3 Hydrogen Peroxide + 3 H+ + 3 NADH + Octadecenoyl Coenzyme A (N-C18:1 Coenzyme A) | peroxisome | - | Acox1 and Hsd17b4 and Acaa1b | -
Beta oxidation of long chain fatty acid | 3 CoA + 3 H2O + 3 NAD+ + Cis-15-Tetracosenoyl Coenzyme A + 3 Oxygen → 3 Acetyl Coenzyme A + 3 Hydrogen Peroxide + 3 H+ + 3 NADH + Octadecenoyl Coenzyme A (N-C18:1 Coenzyme A) | peroxisome | - | Acaa1b and Acox1 and Ehhadh | -
Fatty Acid Beta Oxidation (C24:1->C22:1), Peroxisomal | CoA + H2O + NAD+ + Cis-15-Tetracosenoyl Coenzyme A + Oxygen → Acetyl Coenzyme A + 13-Docosenoyl Coenzyme A + Hydrogen Peroxide + H+ + NADH | peroxisome | - | Acox1 and Ehhadh and Hsd17b4 and Acaa1b | -
Fatty Acid Beta Oxidation (C22:1->C20:1), Peroxisomal | CoA + 13-Docosenoyl Coenzyme A + H2O + NAD+ + Oxygen → Acetyl Coenzyme A + 11-Eicosenoyl Coenzyme A + Hydrogen Peroxide + H+ + NADH | peroxisome | - | Acox1 and Ehhadh and Hsd17b4 and Acaa1b | -
Fatty Acid Beta Xoidation (C20:1->C18:1), Peroxisomal | CoA + 11-Eicosenoyl Coenzyme A + H2O + NAD+ + Oxygen → Acetyl Coenzyme A + Hydrogen Peroxide + H+ + NADH + 9-Octadecenoyl Coenzyme A | peroxisome | - | Acox1 and Ehhadh and Hsd17b4 and Acaa1b | -
Fatty Acid Beta Xoidation (C18:1->C16:1), Peroxisomal | CoA + H2O + NAD+ + Oxygen + 9-Octadecenoyl Coenzyme A → Acetyl Coenzyme A + Hydrogen Peroxide + H+ + 7-Hexadecenoyl Coenzyme A + NADH | peroxisome | - | Acox1 and Ehhadh and Hsd17b4 and Acaa1b | -
Fatty Acid Beta Xoidation (C16:1->C14:1), Peroxisomal | CoA + H2O + 7-Hexadecenoyl Coenzyme A + NAD+ + Oxygen → Acetyl Coenzyme A + Hydrogen Peroxide + H+ + NADH + 5-Tetradecenoyl Coenzyme A | peroxisome | - | Acox1 and Ehhadh and Hsd17b4 and Acaa1b | -
Fatty Acid Beta Xoidation (C14:1->C12:1), Peroxisomal | CoA + H2O + NAD+ + Oxygen + 5-Tetradecenoyl Coenzyme A → Acetyl Coenzyme A + Cis-Dodec-3-Enoyl Coenzyme A + Hydrogen Peroxide + H+ + NADH | peroxisome | - | Acox1 and Ehhadh and Hsd17b4 and Acaa1b | -
Acyl Coenzyme A Oxidase | Cis-15-Tetracosenoyl Coenzyme A + Oxygen → Trans,Cis-2,15-Tetracosadienoyl Coenzyme A + Hydrogen Peroxide | peroxisome | - | Acox3 | -
Enoyl Coenzyme A Hydratase | Trans,Cis-2,15-Tetracosadienoyl Coenzyme A + H2O → 3(S)-Hydroxy-Cis-15-Tetracosaenoyl Coenzyme A | peroxisome | - | Ehhadh | -
3-Hydroxyacyl Coenzyme A Dehydrogenase | 3(S)-Hydroxy-Cis-15-Tetracosaenoyl Coenzyme A + NAD+ → 3-Oxo-Cis-15-Tetracosaenoyl Coenzyme A + H+ + NADH | peroxisome | - | Ehhadh | -
Acetyl Coenzyme A C-Acyltransferase | 3-Oxo-Cis-15-Tetracosaenoyl Coenzyme A + CoA → Docosenoyl Coenzyme A + Acetyl Coenzyme A | peroxisome | - | Acaa1b | -
Acyl Coenzyme A Oxidase | Docosenoyl Coenzyme A + Oxygen → Trans,Cis-2,13-Docosadienoyl Coenzyme A + Hydrogen Peroxide | peroxisome | - | Acox3 | -
Enoyl Coenzyme A Hydratase | Trans,Cis-2,13-Docosadienoyl Coenzyme A + H2O → 3(S)-Hydroxy-13Cis-Docosenoyl Coenzyme A | peroxisome | - | Ehhadh | -
3-Hydroxyacyl Coenzyme A Dehydrogenase | 3(S)-Hydroxy-13Cis-Docosenoyl Coenzyme A + NAD+ → 3-Oxo-13Cis-Docosenoyl Coenzyme A + H+ + NADH | peroxisome | - | Ehhadh | -
Acetyl Coenzyme A C-Acyltransferase | 3-Oxo-13Cis-Docosenoyl Coenzyme A + CoA → 11Z-Eicosenoyl Coenzyme A + Acetyl Coenzyme A | peroxisome | - | Acaa1b | -
Acyl Coenzyme A Oxidase | 11Z-Eicosenoyl Coenzyme A + Oxygen → Trans,Cis-2,11-Eicosadienoyl Coenzyme A + Hydrogen Peroxide | peroxisome | - | Acox3 | -
Enoyl Coenzyme A Hydratase | Trans,Cis-2,11-Eicosadienoyl Coenzyme A + H2O → 3(S)-Hydroxy-11-Cis-Eicosenoyl Coenzyme A | peroxisome | - | Ehhadh | -
3-Hydroxyacyl Coenzyme A Dehydrogenase | 3(S)-Hydroxy-11-Cis-Eicosenoyl Coenzyme A + NAD+ → 3-Oxo-11-Cis-Eicosenoyl Coenzyme A + H+ + NADH | peroxisome | - | Ehhadh | -
Acetyl Coenzyme A C-Acyltransferase | 3-Oxo-11-Cis-Eicosenoyl Coenzyme A + CoA → Acetyl Coenzyme A + Octadecenoyl Coenzyme A (N-C18:1 Coenzyme A) | peroxisome | - | Acaa1b | -
Acetyl Coenzyme A C-Acyltransferase | 3-Oxo-11-Cis-Eicosenoyl Coenzyme A + CoA → Acetyl Coenzyme A + Octadecenoyl Coenzyme A (N-C18:1 Coenzyme A) | peroxisome | - | Myo5b | -
3-Hydroxyacyl Coenzyme A Dehydrogenase | 3(S)-Hydroxy-11-Cis-Eicosenoyl Coenzyme A + NAD+ → 3-Oxo-11-Cis-Eicosenoyl Coenzyme A + H+ + NADH | peroxisome | - | Hsd17b4 | -
Acyl Coenzyme A Oxidase | 11Z-Eicosenoyl Coenzyme A + Oxygen → Trans,Cis-2,11-Eicosadienoyl Coenzyme A + Hydrogen Peroxide | peroxisome | - | Acox1 | -
Acetyl Coenzyme A C-Acyltransferase | 3-Oxo-13Cis-Docosenoyl Coenzyme A + CoA → 11Z-Eicosenoyl Coenzyme A + Acetyl Coenzyme A | peroxisome | - | Myo5b | -
3-Hydroxyacyl Coenzyme A Dehydrogenase | 3(S)-Hydroxy-13Cis-Docosenoyl Coenzyme A + NAD+ → 3-Oxo-13Cis-Docosenoyl Coenzyme A + H+ + NADH | peroxisome | - | Hsd17b4 | -
Acyl Coenzyme A Oxidase | Docosenoyl Coenzyme A + Oxygen → Trans,Cis-2,13-Docosadienoyl Coenzyme A + Hydrogen Peroxide | peroxisome | - | Acox1 | -
Acetyl Coenzyme A C-Acyltransferase | 3-Oxo-Cis-15-Tetracosaenoyl Coenzyme A + CoA → Docosenoyl Coenzyme A + Acetyl Coenzyme A | peroxisome | - | Myo5b | -
3-Hydroxyacyl Coenzyme A Dehydrogenase | 3(S)-Hydroxy-Cis-15-Tetracosaenoyl Coenzyme A + NAD+ → 3-Oxo-Cis-15-Tetracosaenoyl Coenzyme A + H+ + NADH | peroxisome | - | Hsd17b4 | -
Acyl Coenzyme A Oxidase | Cis-15-Tetracosenoyl Coenzyme A + Oxygen → Trans,Cis-2,15-Tetracosadienoyl Coenzyme A + Hydrogen Peroxide | peroxisome | - | Acox1 | -
Acetyl Coenzyme A C-Acyltransferase | 3-Oxo-Hexacosenoyl Coenzyme A + CoA → Acetyl Coenzyme A + Cis-15-Tetracosenoyl Coenzyme A | peroxisome | - | Myo5b | -
3-Hydroxyacyl Coenzyme A Dehydrogenase | 3(S)-Hydroxy-Hexacosenoyl Coenzyme A + NAD+ → 3-Oxo-Hexacosenoyl Coenzyme A + H+ + NADH | peroxisome | - | Hsd17b4 | -
Acyl Coenzyme A Oxidase | 17Z-Hexacosenoyl Coenzyme A + Oxygen → Trans,Cis-2,17-Hexacosadienoyl Coenzyme A + Hydrogen Peroxide | peroxisome | - | Acox1 | -
HMR 3396 | 10Z-Heptadecenoyl Coenzyme A + 7 CoA + 6 FAD + 7 H2O + 7 NAD+ → 7 Acetyl Coenzyme A + 6 FADH2 + 7 H+ + 7 NADH + Propanoyl Coenzyme A | mitochondrion | - | - | -
HMR 3397 | 9Z-Heptadecenoyl Coenzyme A + 7 CoA + 6 FAD + 7 H2O + 7 NAD+ → 7 Acetyl Coenzyme A + 6 FADH2 + 7 H+ + 7 NADH + Propanoyl Coenzyme A | mitochondrion | - | - | -
Enoyl Coenzyme A Hydratase | 9E-Tetradecenoyl Coenzyme A + 6 CoA + 5 FAD + 6 H2O + 6 NAD+ → 7 Acetyl Coenzyme A + 5 FADH2 + 6 H+ + 6 NADH | mitochondrion | - | Acaa1b | -
Enoyl Coenzyme A Hydratase | 9E-Tetradecenoyl Coenzyme A + 6 CoA + 5 FAD + 6 H2O + 6 NAD+ → 7 Acetyl Coenzyme A + 5 FADH2 + 6 H+ + 6 NADH | mitochondrion | - | Acaa2 | -
Enoyl Coenzyme A Hydratase | 9E-Tetradecenoyl Coenzyme A + 6 CoA + 5 FAD + 6 H2O + 6 NAD+ → 7 Acetyl Coenzyme A + 5 FADH2 + 6 H+ + 6 NADH | mitochondrion | - | Acad9 | -
Enoyl Coenzyme A Hydratase | 9E-Tetradecenoyl Coenzyme A + 6 CoA + 5 FAD + 6 H2O + 6 NAD+ → 7 Acetyl Coenzyme A + 5 FADH2 + 6 H+ + 6 NADH | mitochondrion | - | Hsd17b10 | -
Enoyl Coenzyme A Hydratase | 9E-Tetradecenoyl Coenzyme A + 6 CoA + 5 FAD + 6 H2O + 6 NAD+ → 7 Acetyl Coenzyme A + 5 FADH2 + 6 H+ + 6 NADH | mitochondrion | - | Acadvl | -
Enoyl Coenzyme A Hydratase | 9E-Tetradecenoyl Coenzyme A + 6 CoA + 5 FAD + 6 H2O + 6 NAD+ → 7 Acetyl Coenzyme A + 5 FADH2 + 6 H+ + 6 NADH | mitochondrion | - | Hadha | -
Enoyl Coenzyme A Hydratase | 9E-Tetradecenoyl Coenzyme A + 6 CoA + 5 FAD + 6 H2O + 6 NAD+ → 7 Acetyl Coenzyme A + 5 FADH2 + 6 H+ + 6 NADH | mitochondrion | - | Acadl | -

Subsystem: Fatty acid oxidation